AGORA2 Escherichia coli 9 0111: Others
Organism: Escherichia coli 9 0111
5 reactions and 6 genes.

reaction | equation | compartment | EC | gene rule | PMID
CRNCDH: Carnityl-CoA dehydratse | L-Carnitinyl-CoA <-> crotonobetainyl-CoA + H2O | cytosol | 4.2.1.149 | WP_000004397.1 or EC90111_RS05705 | -
DHBS: 2,3-dihydroxybenzoate adenylate synthase | 2,3-Dihydroxybenzoate + ATP + H+ -> (2,3-Dihydroxybenzoyl)adenylate + Diphosphate | cytosol | 2.7.7.58 | EC90111_RS03560 | -
PARGIH: Protein arginine iminohydrolase | L-Arginyl-Protein + H2O + H+ <-> Ammonium + Protein L-citrulline | cytosol | - | EC90111_RS02955 | -
PRODTHLOX: NADPH protein-disulfide oxidoreductase | NADP+ + Protein dithiol <-> H+ + NADPH + Protein disulfide | cytosol | - | EC90111_RS09055 | -
TRDOXOX: Peptide-methionine thioredoxin-disulfide S-oxidoreductase | H2O + Peptide-L-methionine + Oxidized thioredoxin <-> Peptide-L-methionine (R)-S-oxide + Reduced thioredoxin | cytosol | - | EC90111_RS04325 | -